Pathway: Microbial metabolism in diverse environments - Kosakonia styphnolobii
KEGG pathway ksy01120
Organism: Kosakonia styphnolobii (Prokaryotes > Bacteria > Enterobacteria > Kosakonia)
Projected from a reference pathway through KEGG orthologs, so not all of it need apply to this organism.
Only part of this genome's gene assignments is listed here.
Class: Pathway map

Pentose phosphate pathway, oxidative phase, glucose-6P => ribulose-5P (module M00006, complete in this genome):
(1) beta-D-Glucose 6-phosphate <=> D-Glucono-1,5-lactone 6-phosphate. beta-D-Glucose 6-phosphate + NADP+ <=> D-Glucono-1,5-lactone 6-phosphate + NADPH + H+ (R02736, EC 1.1.1.363, 1.1.1.49). Catalysed by glucose-6-phosphate 1-dehydrogenase: zwf (Q5705_15875). Alternatively: beta-D-Glucose 6-phosphate + NAD+ <=> D-Glucono-1,5-lactone 6-phosphate + NADH + H+ (R10907, EC 1.1.1.363). Catalysed by glucose-6-phosphate 1-dehydrogenase: zwf.
(2) D-Glucono-1,5-lactone 6-phosphate <=> 6-Phospho-D-gluconate. D-Glucono-1,5-lactone 6-phosphate + H2O <=> 6-Phospho-D-gluconate (R02035, EC 3.1.1.31). Catalysed by 6-phosphogluconolactonase: pgl (Q5705_07535).
(3) 6-Phospho-D-gluconate <=> D-Ribulose 5-phosphate. 6-Phospho-D-gluconate + NADP+ <=> D-Ribulose 5-phosphate + CO2 + NADPH + H+ (R01528, EC 1.1.1.44). Catalysed by 6-phosphogluconate dehydrogenase: gndA (Q5705_03660). Alternatively: 6-Phospho-D-gluconate + NAD+ <=> D-Ribulose 5-phosphate + CO2 + NADH + H+ (R10221, EC 1.1.1.343). Catalysed by 6-phosphogluconate dehydrogenase: gndA.

Entner-Doudoroff pathway, glucose-6P => glyceraldehyde-3P + pyruvate (module M00008, complete in this genome):
(1) beta-D-Glucose 6-phosphate <=> D-Glucono-1,5-lactone 6-phosphate. Reaction R02736 (zwf), as in step 1 of module M00006.
(2) D-Glucono-1,5-lactone 6-phosphate <=> 6-Phospho-D-gluconate. Reaction R02035 (pgl), as in step 2 of module M00006.
(3) 6-Phospho-D-gluconate <=> 2-Dehydro-3-deoxy-6-phospho-D-gluconate. 6-Phospho-D-gluconate <=> 2-Dehydro-3-deoxy-6-phospho-D-gluconate + H2O (R02036, EC 4.2.1.12). Catalysed by phosphogluconate dehydratase: edd (Q5705_15870).
(4) 2-Dehydro-3-deoxy-6-phospho-D-gluconate <=> D-Glyceraldehyde 3-phosphate + Pyruvate (R05605, EC 4.1.2.14). Catalysed by 2-dehydro-3-deoxyphosphogluconate aldolase / (4S)-4-hydroxy-2-oxoglutarate aldolase: kdgA (Q5705_15865).

Dissimilatory nitrate reduction, nitrate => ammonia (module M00530, complete in this genome):
(1) Nitrate <=> Nitrite. Nitrite + Acceptor + H2O <=> Nitrate + Reduced acceptor (R00798, EC 1.7.99.-). Catalysed by nitrate reductase gamma subunit: narI (Q5705_18205). Alternatively: Nitrate + Hydroquinone <=> Nitrite + Quinone + H2O (R09497, EC 1.7.5.1). Catalysed by nitrate reductase gamma subunit: narI.
(2) Nitrite <=> Ammonia. Reaction R00787 or R05712.

Phosphate acetyltransferase-acetate kinase pathway, acetyl-CoA => acetate (module M00579, complete in this genome):
(1) Acetyl-CoA <=> Acetyl phosphate. Acetyl-CoA + Orthophosphate <=> CoA + Acetyl phosphate (R00230, EC 2.3.1.8). Catalysed by phosphate acetyltransferase: pta (Q5705_04665).
(2) Acetyl phosphate <=> Acetate. ATP + Acetate <=> ADP + Acetyl phosphate (R00315, EC 2.7.2.1). Catalysed by acetate kinase: ackA (Q5705_04660).

Reductive citrate cycle (Arnon-Buchanan cycle) (module M00173, partly present):
(1) Acetyl-CoA <=> Pyruvate. 2 Reduced ferredoxin + Acetyl-CoA + CO2 + 2 H+ <=> 2 Oxidized ferredoxin + Pyruvate + CoA (R01196, EC 1.2.7.1). Catalysed by pyruvate-ferredoxin/flavodoxin oxidoreductase: nifJ (Q5705_02550). Alternatively: Pyruvate + CoA + Oxidized flavodoxin <=> Acetyl-CoA + CO2 + Reduced flavodoxin (R10866, EC 1.2.8.1). Catalysed by pyruvate-ferredoxin/flavodoxin oxidoreductase: nifJ.
(2) Pyruvate <=> Phosphoenolpyruvate. Reaction R00199 or R00206.
(3) Phosphoenolpyruvate <=> Oxaloacetate. Orthophosphate + Oxaloacetate <=> H2O + Phosphoenolpyruvate + CO2 (R00345, EC 4.1.1.31). Catalysed by phosphoenolpyruvate carboxylase: ppc (Q5705_18385).
(4) Oxaloacetate <=> (S)-Malate. Reaction R00342.
(5) (S)-Malate <=> Fumarate. (S)-Malate <=> Fumarate + H2O (R01082, EC 4.2.1.2). Catalysed by fumarate hydratase, class II: fumC (Q5705_01470).
(6) Fumarate <=> Succinate. Quinone + Succinate <=> Hydroquinone + Fumarate (R02164, EC 1.3.5.1). Catalysed by succinate dehydrogenase flavoprotein subunit: frdA (Q5705_11415); succinate dehydrogenase subunit C: frdC (Q5705_11425); succinate dehydrogenase subunit D: frdD (Q5705_11430).
(7) Succinate <=> Succinyl-CoA. ATP + Succinate + CoA <=> ADP + Orthophosphate + Succinyl-CoA (R00405, EC 6.2.1.5). Catalysed by succinyl-CoA synthetase alpha subunit: sucD (Q5705_07340); succinyl-CoA synthetase beta subunit: sucC (Q5705_07335).
(8) Succinyl-CoA <=> 2-Oxoglutarate. Reaction R01197.
(9) 2-Oxoglutarate <=> Isocitrate. Isocitrate + NADP+ <=> 2-Oxoglutarate + CO2 + NADPH + H+ (R00267, EC 1.1.1.42). Catalysed by isocitrate dehydrogenase: icd (Q5705_00505).
(10) Isocitrate <=> cis-Aconitate. Isocitrate <=> cis-Aconitate + H2O (R01900, EC 4.2.1.3). Catalysed by aconitate hydratase 2 / 2-methylisocitrate dehydratase: acnB (Q5705_12630).
(11) cis-Aconitate <=> Citrate. Citrate <=> cis-Aconitate + H2O (R01325, EC 4.2.1.3). Catalysed by aconitate hydratase 2 / 2-methylisocitrate dehydratase: acnB.
(12) Citrate <=> (3S)-Citryl-CoA. Reaction R01322.
(13) (3S)-Citryl-CoA <=> Oxaloacetate + Acetyl-CoA. Reaction R00354.

Semi-phosphorylative Entner-Doudoroff pathway, gluconate => glycerate-3P (module M00308, partly present):
(1) D-Gluconic acid <=> 2-Dehydro-3-deoxy-D-gluconate. Reaction R01538.
(2) 2-Dehydro-3-deoxy-D-gluconate <=> 2-Dehydro-3-deoxy-6-phospho-D-gluconate. Reaction R01541.
(3) 2-Dehydro-3-deoxy-6-phospho-D-gluconate <=> D-Glyceraldehyde 3-phosphate + Pyruvate. Reaction R05605 (kdgA), as in step 4 of module M00008.
(4) D-Glyceraldehyde 3-phosphate <=> 3-Phospho-D-glyceroyl phosphate. D-Glyceraldehyde 3-phosphate + Orthophosphate + NAD+ <=> 3-Phospho-D-glyceroyl phosphate + NADH + H+ (R01061, EC 1.2.1.12). Catalysed by glyceraldehyde 3-phosphate dehydrogenase (phosphorylating): gapA (Q5705_00655), gap (Q5705_02470), gap (Q5705_17805).
(5) 3-Phospho-D-glyceroyl phosphate <=> 3-Phospho-D-glycerate. ATP + 3-Phospho-D-glycerate <=> ADP + 3-Phospho-D-glyceroyl phosphate (R01512, EC 2.7.2.3). Catalysed by phosphoglycerate kinase: pgk (Q5705_19400).

Further reactions:
  Acetyl-CoA <=> Malonyl-CoA. ATP + Acetyl-CoA + HCO3- <=> ADP + Orthophosphate + Malonyl-CoA (R00742, EC 6.4.1.2). Catalysed by acetyl-CoA carboxylase, biotin carboxylase subunit: accC (Q5705_19695); acetyl-CoA carboxylase carboxyl transferase subunit beta: accD (Q5705_04800).
  3-Hydroxypropionyl-CoA <=> Propenoyl-CoA. 3-Hydroxypropionyl-CoA <=> Propenoyl-CoA + H2O (R03045, EC 4.2.1.17). Catalysed by 3-hydroxyacyl-CoA dehydrogenase / enoyl-CoA hydratase / 3-hydroxybutyryl-CoA epimerase / enoyl-CoA isomerase: fadB (Q5705_19210).
  Crotonoyl-CoA <=> (S)-3-Hydroxybutanoyl-CoA. (S)-3-Hydroxybutanoyl-CoA <=> Crotonoyl-CoA + H2O (R03026, EC 4.2.1.17). Catalysed by 3-hydroxyacyl-CoA dehydrogenase / enoyl-CoA hydratase / 3-hydroxybutyryl-CoA epimerase / enoyl-CoA isomerase: fadB.
  (S)-3-Hydroxybutanoyl-CoA <=> Acetoacetyl-CoA. (S)-3-Hydroxybutanoyl-CoA + NAD+ <=> Acetoacetyl-CoA + NADH + H+ (R01975, EC 1.1.1.35). Catalysed by 3-hydroxyacyl-CoA dehydrogenase / enoyl-CoA hydratase / 3-hydroxybutyryl-CoA epimerase / enoyl-CoA isomerase: fadB.
  Acetoacetyl-CoA <=> Acetyl-CoA. 2 Acetyl-CoA <=> CoA + Acetoacetyl-CoA (R00238, EC 2.3.1.16). Catalysed by acetyl-CoA acyltransferase: fadI (Q5705_04895), fadA (Q5705_19205).
  Acetaldehyde <=> Acetyl-CoA. Acetaldehyde + CoA + NAD+ <=> Acetyl-CoA + NADH + H+ (R00228, EC 1.2.1.10). Catalysed by acetaldehyde dehydrogenase / alcohol dehydrogenase: adhE (Q5705_18285).
  Isocitrate <=> Oxalosuccinate. Isocitrate + NADP+ <=> Oxalosuccinate + NADPH + H+ (R01899, EC 1.1.1.42). Catalysed by isocitrate dehydrogenase: icd.
  Oxalosuccinate <=> 2-Oxoglutarate. Oxalosuccinate <=> 2-Oxoglutarate + CO2 (R00268, EC 1.1.1.42). Catalysed by isocitrate dehydrogenase: icd.
  2-Oxoglutarate <=> L-Glutamate. L-Glutamate + NADP+ + H2O <=> 2-Oxoglutarate + Ammonia + NADPH + H+ (R00248, EC 1.4.1.13, 1.4.1.4). Catalysed by glutamate dehydrogenase (NADP+): gdhA (Q5705_00705); glutamate synthase (NADPH) large chain: gltB (Q5705_13585).
  D-Glyceraldehyde 3-phosphate <=> Glycerone phosphate (R01015, EC 5.3.1.1). Catalysed by triosephosphate isomerase (TIM): tpiA (Q5705_18505).
  D-Fructose 1,6-bisphosphate <=> D-Fructose 6-phosphate. D-Fructose 1,6-bisphosphate + H2O <=> D-Fructose 6-phosphate + Orthophosphate (R00762, EC 3.1.3.11). Catalysed by fructose-1,6-bisphosphatase II: glpX (Q5705_18485).
  D-Ribose 5-phosphate <=> D-Ribulose 5-phosphate (R01056, EC 5.3.1.6). Catalysed by ribose 5-phosphate isomerase A: rpiA (Q5705_19370).
  5-Carboxy-2-pentenoyl-CoA <=> (3S)-3-Hydroxyadipyl-CoA. 5-Carboxy-2-pentenoyl-CoA + H2O <=> (3S)-3-Hydroxyadipyl-CoA (R06942, EC 4.2.1.17). Catalysed by 3-hydroxyacyl-CoA dehydrogenase / enoyl-CoA hydratase / 3-hydroxybutyryl-CoA epimerase / enoyl-CoA isomerase: fadB.
  (3S)-3-Hydroxyadipyl-CoA <=> 3-Oxoadipyl-CoA. (3S)-3-Hydroxyadipyl-CoA + NAD+ <=> 3-Oxoadipyl-CoA + NADH + H+ (R06941, EC 1.1.1.35). Catalysed by 3-hydroxyacyl-CoA dehydrogenase / enoyl-CoA hydratase / 3-hydroxybutyryl-CoA epimerase / enoyl-CoA isomerase: fadB.
  3-Oxoadipyl-CoA <=> Succinyl-CoA. Succinyl-CoA + Acetyl-CoA <=> CoA + 3-Oxoadipyl-CoA (R00829, EC 2.3.1.16). Catalysed by acetyl-CoA acyltransferase: fadI, fadA.
  Acetate <=> Acetyl-CoA. ATP + Acetate + CoA <=> AMP + Diphosphate + Acetyl-CoA (R00235, EC 6.2.1.1). Catalysed by acetyl-CoA synthetase: acs (Q5705_11880).
  CO2 <=> Formate. CO2 + Hydrogen <=> Formate (R12754, EC 1.17.98.5). Catalysed by formate dehydrogenase (hydrogenase) / hydrogen-dependent carbon dioxide reductase: fdhF (Q5705_11860), fdhF (Q5705_16355).
  10-Formyltetrahydrofolate <=> 5,10-Methenyltetrahydrofolate. 5,10-Methenyltetrahydrofolate + H2O <=> 10-Formyltetrahydrofolate + H+ (R01655, EC 3.5.4.9). Catalysed by methylenetetrahydrofolate dehydrogenase (NADP+) / methenyltetrahydrofolate cyclohydrolase: folD (Q5705_10190).
  5,10-Methenyltetrahydrofolate <=> 5,10-Methylenetetrahydrofolate. 5,10-Methylenetetrahydrofolate + NADP+ <=> 5,10-Methenyltetrahydrofolate + NADPH (R01220, EC 1.5.1.5). Catalysed by methylenetetrahydrofolate dehydrogenase (NADP+) / methenyltetrahydrofolate cyclohydrolase: folD.
  Cadaverine <=> 5-Aminopentanal. Cadaverine + 2-Oxoglutarate <=> 5-Aminopentanal + L-Glutamate (R12214, EC 2.6.1.82). Catalysed by putrescine aminotransferase: ygjG (Q5705_14115).
  5-Aminopentanal <=> 5-Aminopentanoate. 5-Aminopentanal + NAD+ + H2O <=> 5-Aminopentanoate + NADH + H+ (R12215, EC 1.2.1.19). Catalysed by aminobutyraldehyde dehydrogenase: patD (Q5705_02280).
  D-Galactonate <=> 2-Dehydro-3-deoxy-D-galactonate. D-Galactonate <=> 2-Dehydro-3-deoxy-D-galactonate + H2O (R03033, EC 4.2.1.6). Catalysed by galactonate dehydratase: dgoD (Q5705_06760).
  L-Aspartate <=> 4-Phospho-L-aspartate. ATP + L-Aspartate <=> ADP + 4-Phospho-L-aspartate (R00480, EC 2.7.2.4). Catalysed by aspartate kinase: lysC (Q5705_12190); bifunctional aspartokinase / homoserine dehydrogenase 1: thrA (Q5705_13105).
  4-Phospho-L-aspartate <=> L-Aspartate 4-semialdehyde. L-Aspartate 4-semialdehyde + Orthophosphate + NADP+ <=> 4-Phospho-L-aspartate + NADPH + H+ (R02291, EC 1.2.1.11). Catalysed by aspartate-semialdehyde dehydrogenase: asd (Q5705_05350).
  D-Fructose 6-phosphate <=> D-Fructose 1,6-bisphosphate. ATP + D-Fructose 6-phosphate <=> ADP + D-Fructose 1,6-bisphosphate (R00756, EC 2.7.1.11). Catalysed by 6-phosphofructokinase 1: pfkA (Q5705_18525).
  Sulfate <=> Adenylyl sulfate. ATP + Sulfate <=> Diphosphate + Adenylyl sulfate (R00529, EC 2.7.7.4). Catalysed by sulfate adenylyltransferase subunit 2: cysD (Q5705_16665).
  Adenylyl sulfate <=> 3'-Phosphoadenylyl sulfate. ATP + Adenylyl sulfate <=> ADP + 3'-Phosphoadenylyl sulfate (R00509, EC 2.7.1.25). Catalysed by adenylylsulfate kinase: cysC (Q5705_16655).
  Sulfite <=> Hydrogen sulfide. Hydrogen sulfide + 3 NADP+ + 3 H2O <=> Sulfite + 3 NADPH + 3 H+ (R00858, EC 1.8.1.2). Catalysed by sulfite reductase (NADPH) flavoprotein alpha-component: cysJ (Q5705_09065); sulfite reductase (NADPH) hemoprotein beta-component: cysI (Q5705_09070).
  (Z)-But-2-ene-1,2,3-tricarboxylate <=> (2S,3R)-3-Hydroxybutane-1,2,3-tricarboxylate. (2S,3R)-3-Hydroxybutane-1,2,3-tricarboxylate <=> (Z)-But-2-ene-1,2,3-tricarboxylate + H2O (R04425, EC 4.2.1.99). Catalysed by aconitate hydratase 2 / 2-methylisocitrate dehydratase: acnB.
  Glycolaldehyde <=> Glycolate. Glycolaldehyde + NAD+ + H2O <=> Glycolate + NADH + H+ (R01333, EC 1.2.1.21). Catalysed by lactaldehyde dehydrogenase / glycolaldehyde dehydrogenase: aldA (Q5705_02480).
  Pyruvate <=> Phosphoenolpyruvate. ATP + Pyruvate <=> ADP + Phosphoenolpyruvate (R00200, EC 2.7.1.40). Catalysed by pyruvate kinase: pykF (Q5705_01085), pyk (Q5705_15885).
  Pyruvate <=> Acetyl-CoA. Pyruvate + CoA + NAD+ <=> Acetyl-CoA + CO2 + NADH + H+ (R00209, EC 1.2.1.104). Catalysed by pyruvate dehydrogenase E1 component: aceE (Q5705_12660); dihydrolipoyl dehydrogenase: lpdA (Q5705_12650).
  Pyruvate <=> Acetyl-CoA. Acetyl-CoA + Formate <=> CoA + Pyruvate (R00212, EC 2.3.1.54). Catalysed by formate C-acetyltransferase: pflB (Q5705_08350).
  L-Glutamate <=> L-Glutamine. 2 L-Glutamate + NADP+ <=> L-Glutamine + 2-Oxoglutarate + NADPH + H+ (R00114, EC 1.4.1.13). Catalysed by glutamate synthase (NADPH) large chain: gltB.
  2-Oxoglutarate <=> Succinyl-CoA. 2-Oxoglutarate + CoA + NAD+ <=> Succinyl-CoA + CO2 + NADH + H+ (R08549, EC 1.2.1.105). Catalysed by 2-oxoglutarate dehydrogenase E1 component: sucA (Q5705_07325); dihydrolipoyl dehydrogenase: lpdA; 2-oxoglutarate dehydrogenase E2 component (dihydrolipoamide succinyltransferase): odhB (Q5705_07330).
  L-Glutamate <=> L-Glutamyl-tRNA(Glu). tRNA(Glu) + L-Glutamate + ATP <=> L-Glutamyl-tRNA(Glu) + Diphosphate + AMP (R05578, EC 6.1.1.17). Catalysed by glutamyl-tRNA synthetase: gltX (Q5705_19855).
  L-Glutamyl-tRNA(Glu) <=> (S)-4-Amino-5-oxopentanoate. L-Glutamyl-tRNA(Glu) + NADPH + H+ <=> (S)-4-Amino-5-oxopentanoate + tRNA(Glu) + NADP+ (R04109, EC 1.2.1.70). Catalysed by glutamyl-tRNA reductase: hemA (Q5705_18095).
  5-Aminolevulinate <=> Porphobilinogen. 2 5-Aminolevulinate <=> Porphobilinogen + 2 H2O (R00036, EC 4.2.1.24). Catalysed by porphobilinogen synthase: hemB (Q5705_09350).
  Porphobilinogen <=> Hydroxymethylbilane. 4 Porphobilinogen + H2O <=> Hydroxymethylbilane + 4 Ammonia (R00084, EC 2.5.1.61). Catalysed by hydroxymethylbilane synthase: hemC (Q5705_19010).
  Hydroxymethylbilane <=> Uroporphyrinogen III. Hydroxymethylbilane <=> Uroporphyrinogen III + H2O (R03165, EC 4.2.1.75). Catalysed by uroporphyrinogen-III synthase: hemD (Q5705_19005).
  Uroporphyrinogen III <=> Precorrin 2. 2 S-Adenosyl-L-methionine + Uroporphyrinogen III <=> 2 S-Adenosyl-L-homocysteine + Precorrin 2 (R03194, EC 2.1.1.107). Catalysed by uroporphyrin-III C-methyltransferase / precorrin-2 dehydrogenase / sirohydrochlorin ferrochelatase: cysG (Q5705_05135).
  Precorrin 2 <=> Sirohydrochlorin. Precorrin 2 + NAD+ <=> Sirohydrochlorin + NADH + H+ (R03947, EC 1.3.1.76). Catalysed by uroporphyrin-III C-methyltransferase / precorrin-2 dehydrogenase / sirohydrochlorin ferrochelatase: cysG.
  Isocitrate <=> Glyoxylate. Isocitrate <=> Succinate + Glyoxylate (R00479, EC 4.1.3.1). Catalysed by isocitrate/methylisocitrate lyase: aceA (Q5705_12255).
  D-Ribose 5-phosphate <=> 5-Phospho-alpha-D-ribose 1-diphosphate. ATP + D-Ribose 5-phosphate <=> AMP + 5-Phospho-alpha-D-ribose 1-diphosphate (R01049, EC 2.7.6.1). Catalysed by ribose-phosphate pyrophosphokinase: prs (Q5705_18080).
  L-Serine <=> O-Acetyl-L-serine. L-Serine + Acetyl-CoA <=> O-Acetyl-L-serine + CoA (R00586, EC 2.3.1.30). Catalysed by serine O-acetyltransferase: cysE (Q5705_06125).
  2-Phospho-D-glycerate <=> 3-Phospho-D-glycerate (R01518, EC 5.4.2.11). Catalysed by 2,3-bisphosphoglycerate-dependent phosphoglycerate mutase: gpmA (Q5705_07460).
  D-Gluconic acid <=> 6-Phospho-D-gluconate. ATP + D-Gluconic acid <=> ADP + 6-Phospho-D-gluconate (R01737, EC 2.7.1.12). Catalysed by gluconokinase: gntK (Q5705_05365).
  2-Dehydro-3-deoxy-D-gluconate <=> (4S)-4,6-Dihydroxy-2,5-dioxohexanoate. 2-Dehydro-3-deoxy-D-gluconate + NAD+ <=> (4S)-4,6-Dihydroxy-2,5-dioxohexanoate + NADH + H+ (R01542, EC 1.1.1.127). Catalysed by 2-dehydro-3-deoxy-D-gluconate 5-dehydrogenase: kduD (Q5705_00790), kduD (Q5705_16915).
  3-Hydroxypimeloyl-CoA <=> 3-Oxopimeloyl-CoA. 3-Hydroxypimeloyl-CoA + NAD+ <=> 3-Oxopimeloyl-CoA + NADH + H+ (R05305, EC 1.1.1.35). Catalysed by 3-hydroxyacyl-CoA dehydrogenase / enoyl-CoA hydratase / 3-hydroxybutyryl-CoA epimerase / enoyl-CoA isomerase: fadB.
  3-Oxopimeloyl-CoA <=> Glutaryl-CoA. 3-Oxopimeloyl-CoA + CoA <=> Glutaryl-CoA + Acetyl-CoA (R05586, EC 2.3.1.16). Catalysed by acetyl-CoA acyltransferase: fadI, fadA.
  Ammonia <=> L-Glutamine. ATP + L-Glutamate + Ammonia <=> ADP + Orthophosphate + L-Glutamine (R00253, EC 6.3.1.2). Catalysed by glutamine synthetase: glnA (Q5705_18730).
  3'-Phosphoadenylyl sulfate <=> Adenylyl sulfate. 3'-Phosphoadenylyl sulfate + H2O <=> Adenylyl sulfate + Orthophosphate (R00508, EC 3.1.3.7). Catalysed by 3'(2'), 5'-bisphosphate nucleotidase: cysQ (Q5705_11135).
  UDP-glucose <=> UDP-glucuronate. UDP-glucose + H2O + 2 NAD+ <=> UDP-glucuronate + 2 NADH + 2 H+ (R00286, EC 1.1.1.22). Catalysed by UDPglucose 6-dehydrogenase: ugd (Q5705_03655).
  O-Phospho-L-serine <=> L-Serine. O-Phospho-L-serine + H2O <=> L-Serine + Orthophosphate (R00582, EC 3.1.3.3). Catalysed by phosphoserine phosphatase: serB (Q5705_13175).
  (R)-Lactate <=> Pyruvate. (R)-Lactate + NAD+ <=> Pyruvate + NADH + H+ (R00704, EC 1.1.1.28). Catalysed by D-lactate dehydrogenase (quinone): dld (Q5705_04095).
  Ethanol <=> Acetaldehyde. Ethanol + NAD+ <=> Acetaldehyde + NADH + H+ (R00754, EC 1.1.1.1). Catalysed by acetaldehyde dehydrogenase / alcohol dehydrogenase: adhE.
  D-Glucose 1-phosphate <=> alpha-D-Glucose. D-Glucose 1-phosphate + H2O <=> alpha-D-Glucose + Orthophosphate (R00947, EC 3.1.3.10). Catalysed by glucose-1-phosphatase: yihX (Q5705_18720).
  alpha-D-Glucose <=> beta-D-Glucose (R01602, EC 5.1.3.3). Catalysed by aldose 1-epimerase: galM (Q5705_07465).
  D-Glucose 1-phosphate <=> alpha-D-Glucose 6-phosphate (R00959, EC 5.4.2.2). Catalysed by phosphoglucomutase: pgm (Q5705_07225).
  Butanal <=> Butanoyl-CoA. Butanal + CoA + NAD+ <=> Butanoyl-CoA + NADH + H+ (R01172, EC 1.2.1.10). Catalysed by acetaldehyde dehydrogenase / alcohol dehydrogenase: adhE.
  Benzoyl phosphate <=> Benzoate. Benzoyl phosphate + H2O <=> Benzoate + Orthophosphate (R01421, EC 3.6.1.7). Catalysed by acylphosphatase: yccX (Q5705_08630).
  L-Homoserine <=> O-Phospho-L-homoserine. ATP + L-Homoserine <=> ADP + O-Phospho-L-homoserine (R01771, EC 2.7.1.39). Catalysed by homoserine kinase: thrB (Q5705_13100).
  L-Threonine <=> Glycine. L-Threonine <=> Glycine + Acetaldehyde (R00751, EC 4.1.2.48). Catalysed by threonine aldolase: ltaE (Q5705_08220).
  L-Homoserine <=> L-Aspartate 4-semialdehyde. L-Homoserine + NAD+ <=> L-Aspartate 4-semialdehyde + NADH + H+ (R01773, EC 1.1.1.3). Catalysed by bifunctional aspartokinase / homoserine dehydrogenase 1: thrA.
  L-Homoserine <=> L-Aspartate 4-semialdehyde. L-Homoserine + NADP+ <=> L-Aspartate 4-semialdehyde + NADPH + H+ (R01775, EC 1.1.1.3). Catalysed by bifunctional aspartokinase / homoserine dehydrogenase 1: thrA.
  L-Rhamnulose <=> L-Rhamnulose 1-phosphate. ATP + L-Rhamnulose <=> ADP + L-Rhamnulose 1-phosphate (R03014, EC 2.7.1.5). Catalysed by rhamnulokinase: rhaB (Q5705_18585).
  L-Rhamnulose 1-phosphate <=> (S)-Lactaldehyde + Glycerone phosphate. L-Rhamnulose 1-phosphate <=> Glycerone phosphate + (S)-Lactaldehyde (R02263, EC 4.1.2.19). Catalysed by rhamnulose-1-phosphate aldolase: rhaD (Q5705_18595).
  (S)-Lactaldehyde <=> (S)-Lactate. (S)-Lactaldehyde + NAD+ + H2O <=> (S)-Lactate + NADH + H+ (R01446, EC 1.2.1.22). Catalysed by lactaldehyde dehydrogenase / glycolaldehyde dehydrogenase: aldA.
  LL-2,6-Diaminoheptanedioate <=> meso-2,6-Diaminoheptanedioate (R02735, EC 5.1.1.7). Catalysed by diaminopimelate epimerase: dapF (Q5705_19030).
  7-Methyl-3-oxo-6-octenoyl-CoA <=> 5-Methylhex-4-enoyl-CoA + Acetyl-CoA. 7-Methyl-3-oxo-6-octenoyl-CoA + CoA <=> 5-Methylhex-4-enoyl-CoA + Acetyl-CoA (R08091, EC 2.3.1.16). Catalysed by acetyl-CoA acyltransferase: fadI, fadA.
  (2E)-5-Methylhexa-2,4-dienoyl-CoA <=> 3-Hydroxy-5-methylhex-4-enoyl-CoA. (2E)-5-Methylhexa-2,4-dienoyl-CoA + H2O <=> 3-Hydroxy-5-methylhex-4-enoyl-CoA (R08093, EC 4.2.1.17). Catalysed by 3-hydroxyacyl-CoA dehydrogenase / enoyl-CoA hydratase / 3-hydroxybutyryl-CoA epimerase / enoyl-CoA isomerase: fadB.
  3-Hydroxy-5-methylhex-4-enoyl-CoA <=> 5-Methyl-3-oxo-4-hexenoyl-CoA. 3-Hydroxy-5-methylhex-4-enoyl-CoA + NAD+ <=> 5-Methyl-3-oxo-4-hexenoyl-CoA + NADH + H+ (R08094, EC 1.1.1.35). Catalysed by 3-hydroxyacyl-CoA dehydrogenase / enoyl-CoA hydratase / 3-hydroxybutyryl-CoA epimerase / enoyl-CoA isomerase: fadB.
  5-Methyl-3-oxo-4-hexenoyl-CoA <=> 3-Methylcrotonyl-CoA. 5-Methyl-3-oxo-4-hexenoyl-CoA + CoA <=> 3-Methylcrotonyl-CoA + Acetyl-CoA (R08095, EC 2.3.1.16). Catalysed by acetyl-CoA acyltransferase: fadI, fadA.
  O-Phospho-L-serine <=> 3-Phosphonooxypyruvate. O-Phospho-L-serine + 2-Oxoglutarate <=> 3-Phosphonooxypyruvate + L-Glutamate (R04173, EC 2.6.1.52). Catalysed by phosphoserine aminotransferase: serC (Q5705_08370).
  2,3,4,5-Tetrahydrodipicolinate <=> (2S,4S)-4-Hydroxy-2,3,4,5-tetrahydrodipicolinate. 2,3,4,5-Tetrahydrodipicolinate + NAD+ + H2O <=> (2S,4S)-4-Hydroxy-2,3,4,5-tetrahydrodipicolinate + NADH + H+ (R04198, EC 1.17.1.8). Catalysed by 4-hydroxy-tetrahydrodipicolinate reductase: dapB (Q5705_13005).
  2,3,4,5-Tetrahydrodipicolinate <=> (2S,4S)-4-Hydroxy-2,3,4,5-tetrahydrodipicolinate. 2,3,4,5-Tetrahydrodipicolinate + NADP+ + H2O <=> (2S,4S)-4-Hydroxy-2,3,4,5-tetrahydrodipicolinate + NADPH + H+ (R04199, EC 1.17.1.8). Catalysed by 4-hydroxy-tetrahydrodipicolinate reductase: dapB.
  2,3,4,5-Tetrahydrodipicolinate <=> N-Succinyl-2-L-amino-6-oxoheptanedioate. Succinyl-CoA + 2,3,4,5-Tetrahydrodipicolinate + H2O <=> CoA + N-Succinyl-2-L-amino-6-oxoheptanedioate (R04365, EC 2.3.1.117). Catalysed by 2,3,4,5-tetrahydropyridine-2,6-dicarboxylate N-succinyltransferase: dapD (Q5705_12435).
  trans-3-Chloro-2-propene-1-ol <=> trans-3-Chloroallyl aldehyde. trans-3-Chloro-2-propene-1-ol + NAD+ <=> trans-3-Chloroallyl aldehyde + NADH + H+ (R05233, EC 1.1.1.1). Catalysed by acetaldehyde dehydrogenase / alcohol dehydrogenase: adhE.
  cis-3-Chloro-2-propene-1-ol <=> cis-3-Chloroallyl aldehyde. cis-3-Chloro-2-propene-1-ol + NAD+ <=> cis-3-Chloroallyl aldehyde + NADH + H+ (R05234, EC 1.1.1.1). Catalysed by acetaldehyde dehydrogenase / alcohol dehydrogenase: adhE.
  Benzoylacetyl-CoA <=> Benzoyl-CoA. Benzoylacetyl-CoA + CoA <=> Benzoyl-CoA + Acetyl-CoA (R05506, EC 2.3.1.16). Catalysed by acetyl-CoA acyltransferase: fadI, fadA.
  Urea-1-carboxylate <=> CO2. Urea-1-carboxylate + H2O <=> 2 CO2 + 2 Ammonia (R00005, EC 3.5.1.54). Catalysed by allophanate hydrolase: atzF (Q5705_08045).
  1-Hydroxymethylnaphthalene <=> 1-Naphthaldehyde. 1-Hydroxymethylnaphthalene + NAD+ <=> 1-Naphthaldehyde + NADH + H+ (R06917, EC 1.1.1.1). Catalysed by acetaldehyde dehydrogenase / alcohol dehydrogenase: adhE.
  (2-Naphthyl)methanol <=> 2-Naphthaldehyde. (2-Naphthyl)methanol + NAD+ <=> 2-Naphthaldehyde + NADH + H+ (R06927, EC 1.1.1.1). Catalysed by acetaldehyde dehydrogenase / alcohol dehydrogenase: adhE.
  2,4-Diamino-6-nitrotoluene <=> 2,4-Diamino-6-hydroxylaminotoluene (R08034, EC 1.12.99.6). Catalysed by hydrogenase small subunit: hybO (Q5705_14460).
  3,24-Dioxocholest-4-en-26-oyl-CoA <=> 3-Oxochol-4-en-24-oyl-CoA. 3,24-Dioxocholest-4-en-26-oyl-CoA + CoA <=> 3-Oxochol-4-en-24-oyl-CoA + Propanoyl-CoA (R13467, EC 2.3.1.16). Catalysed by acetyl-CoA acyltransferase: fadI, fadA.
  3,22-Dioxochol-4-en-24-oyl-CoA <=> 3-Oxopregnene-20-carboxyl-CoA. 3,22-Dioxochol-4-en-24-oyl-CoA + CoA <=> 3-Oxopregnene-20-carboxyl-CoA + Acetyl-CoA (R13471, EC 2.3.1.16). Catalysed by acetyl-CoA acyltransferase: fadI, fadA.
  3-[(3aS,4S,5R,7aS)-5-Hydroxy-7a-methyl-1-oxooctahydro-1H-inden-4-yl]-3-oxopropanoyl-CoA <=> (3aS,4S,5R,7aS)-5-Hydroxy-7a-methyl-1-oxooctahydro-1H-indene-4-carboxyl-CoA + Acetyl-CoA. 3-[(3aS,4S,5R,7aS)-5-Hydroxy-7a-methyl-1-oxooctahydro-1H-inden-4-yl]-3-oxopropanoyl-CoA + CoA <=> (3aS,4S,5R,7aS)-5-Hydroxy-7a-methyl-1-oxooctahydro-1H-indene-4-carboxyl-CoA + Acetyl-CoA (R13479, EC 2.3.1.16). Catalysed by acetyl-CoA acyltransferase: fadI, fadA.
  9-Carboxy-6-methyl-3,7-dioxononanoyl-CoA <=> 7-Carboxy-4-methyl-5-oxoheptanoyl-CoA. 9-Carboxy-6-methyl-3,7-dioxononanoyl-CoA + CoA <=> 7-Carboxy-4-methyl-5-oxoheptanoyl-CoA + Acetyl-CoA (R13483, EC 2.3.1.16). Catalysed by acetyl-CoA acyltransferase: fadI, fadA.

Other genes on the map:
  fdx (Q5705_15165): ferredoxin, 2Fe-2S [K04755]

Modules complete in this genome:
  Pentose phosphate pathway, oxidative phase, glucose-6P => ribulose-5P (M00006)
  Pentose phosphate pathway, non-oxidative phase, fructose-6P => ribose-5P (M00007)
  Entner-Doudoroff pathway, glucose-6P => glyceraldehyde-3P + pyruvate (M00008)
  Dissimilatory nitrate reduction, nitrate => ammonia (M00530)
  Phosphate acetyltransferase-acetate kinase pathway, acetyl-CoA => acetate (M00579)
